SRR9219860.asm1 (Gibbons-Lab/2021_microbiome_course_data): Carbohydrate Metabolism
Organism: an organism or community that the file does not name
11 reactions and 9 genes.
The model file names no subsystems; reactions are grouped by the subsystem or pathway that their identifiers have in BiGG, VMH, KEGG or MetaCyc, so a group may be only a fragment of its pathway.

1. 6-phospho-beta-galactosidase
   H2O + Lactose-6-phosphate <-> D-Galactose 6-phosphate + Beta-D-Glucose  (cytosol)
   Genes: k141_1056_59

2. ATP D-glucose 6-phosphotransferase
   ATP + Beta-D-Glucose -> ADP + Beta D glucose 6 phosphate + H+  (cytosol)
   Genes: k141_2208_288

3. Arbutin 6-phosphate glucohydrolase
   Arbutin 6-phosphate + H2O -> Beta D glucose 6 phosphate + Hydroquinone  (cytosol)
   Genes: k141_1056_259

4. Acetolactate decarboxylase, EC 4.1.1.5
   (S)-2-Acetolactate + H+ -> R Acetoin + CO2  (cytosol)
   Genes: k141_2403_1

5. Acetate CoA ligase AMP-forming
   Acetate + ATP -> Acetyl adenylate + Diphosphate  (cytosol)
   Genes: k141_624_166

6. Acetyl adenylate CoA ligase AMP-forming
   Acetyl adenylate + Coenzyme A <-> Acetyl-CoA + AMP  (cytosol)
   Genes: k141_624_166

7. Hexokinase (D-glucose:ATP)
   ATP + D-Glucose -> ADP + D-Glucose 6-phosphate + H+  (cytosol)
   Genes: k141_2208_288

8. Hexokinase (D-fructose:ATP)
   ATP + D-Fructose -> ADP + D-Fructose 6-phosphate + H+  (cytosol)
   Genes: k141_631_1

9. NAD synthase (nh3)
   ATP + Deamino-NAD+ + Ammonium -> AMP + Nicotinamide adenine dinucleotide + Diphosphate + H+  (cytosol)
   Genes: k141_624_229

10. Ribokinase reversible
   ATP + D-Ribose -> ADP + Alpha-D-Ribose 5-phosphate + H+  (cytosol)
   Genes: k141_844_3

11. Tagatose-6-phosphate kinase
   ATP + D-Tagatose 6-phosphate -> ADP + D-Tagatose 1,6-biphosphate + H+  (cytosol)
   Genes: k141_2146_83